allOutput (diCenzo-GC/S_meliloti_pSymA_swapping): Fructose and mannose metabolism
Organism: an organism or community that the file does not name
7 reactions and 11 genes.
The model file names no subsystems; reactions are grouped by the subsystem or pathway that their identifiers have in BiGG, VMH, KEGG or MetaCyc, so a group may be only a fragment of its pathway.

reaction | equation | compartment | EC | gene rule | PMID
rxn01761_c0: L-Rhamnose ketol-isomerase | L-Rhamnose ⇌ L-Rhamnulose | cytosol | 5.3.1.14 | Annotation_Ak83.CDS.11135 | -
rxn02161_c0: ATP:L-rhamnulose 1-phosphotransferase | ATP + L-Rhamnulose ⇌ ADP + L-Rhamnulose 1-phosphate | cytosol | 2.7.1.5 | Annotation_Ak83.CDS.9183 | -
rxn01621_c0: L-Rhamnulose-1-phosphate lactaldehyde-lyase | L-Rhamnulose 1-phosphate ⇌ Glycerone-phosphate + L-Lactaldehyde | cytosol | 4.1.2.19 | (Annotation_Ak83.CDS.11136 and Annotation_Ak83.CDS.11136) or (Annotation_Ak83.CDS.8146) | -
rxn01870_c0: D-Fructose 1-phosphate D-glyceraldehyde-3-phosphate-lyase | D-fructose-1-phosphate ⇌ Glycerone-phosphate + D-Glyceraldehyde | cytosol | 4.1.2.13 | Annotation_Ak83.CDS.10325 or Annotation_Ak83.CDS.9454 | -
rxn02161: ATP:L-rhamnulose 1-phosphotransferase | ATP + L-Rhamnulose ⇌ ADP + L-Rhamnulose 1-phosphate | cytosol | 2.7.1.5 | Annotation_Ak83.CDS.11143 | -
rxn00629_c0: D-Mannitol:NAD+ 2-oxidoreductase | NAD + D-Mannitol ⇌ NADH + H+ + D-Fructose | cytosol | 1.1.1.11, 1.1.1.124, 1.1.1.138 | Annotation_Ak83.CDS.13295 | -
rxn00634_c0: D-Glucitol:NAD+ 2-oxidoreductase | NAD + Sorbitol ⇌ NADH + H+ + D-Fructose | cytosol | 1.1.1.124, 1.1.1.138, 1.1.1.14 | Annotation_Ak83.CDS.8545 or Annotation_Ak83.CDS.14164 or Annotation_Ak83.CDS.12291 | -

Genes: Annotation_Ak83.CDS.11135, Annotation_Ak83.CDS.9183, Annotation_Ak83.CDS.13295, Annotation_Ak83.CDS.8545, Annotation_Ak83.CDS.14164, Annotation_Ak83.CDS.12291, Annotation_Ak83.CDS.11136, Annotation_Ak83.CDS.8146, Annotation_Ak83.CDS.10325, Annotation_Ak83.CDS.9454, Annotation_Ak83.CDS.11143